Transport in Saccharomyces cerevisiae S288C (part 37 of 40)
Subsystem of modelSCE_PHO (edkerk/pcSecYeastSpecies), a genome-scale metabolic model of Saccharomyces cerevisiae S288C. It holds 9745 reactions and 290 genes.
The model file names no subsystems; reactions are grouped by the subsystem or pathway that their identifiers have in BiGG, VMH, KEGG or MetaCyc, so a group may be only a fragment of its pathway.

8663. YOR069W mature transportFromGolgiToOthercompartment
   YOR069W_mature [Golgi] -> YOR069W_folding [Golgi membrane]

8664. YOR085W Signal peptidase
   H2O [cytoplasm] + YOR085W_translocate_3 [cytoplasm] -> YOR085W [endoplasmic reticulum] + YOR085W_sp [endoplasmic reticulum]

8665. YOR085W_export sp to cytosol
   YOR085W_sp [endoplasmic reticulum] -> YOR085W_sp [cytoplasm]

8666. YOR085W_ERADM_sec_Sbh1p_Sss1p_Ssh1p_Cdc48p_Ubx2p_Ufd1p_Npl4p_complex
   8 Ubiquitin_for_Transfer [cytoplasm] + YOR085W_misf_G5 [endoplasmic reticulum] -> 8 Ubiquitin [cytoplasm] + YOR085W_misf_G6 [cytoplasm]

8667. YOR085W_COPII_common_ERGLA_Sec12p_Sar1p_Sec23p_Sec24p_Erv29p COPII formation
   YOR085W_COP_coated [endoplasmic reticulum] -> YOR085W_COP_coated [cytoplasm]

8668. YOR085W_COPII_common_ERGLA_Ypt1p_Uso1p_bug1p_Bet3p_Bet5p_Trs20p_Trs23p_Trs31p_Trs33p COPII fusion
   H2O [cytoplasm] + GTP [cytoplasm] + YOR085W_COP_coated [cytoplasm] -> H+ [cytoplasm] + phosphate [cytoplasm] + GDP [cytoplasm] + YOR085W [Golgi]

8669. YOR085W mature GLER COPI formation Arf1p Gea1p Gea2p Rer1p Erd2p Cop1p Sec26p Sec27p Sec21p Ret2p Sec28p Ret3p
   2 H2O [cytoplasm] + 2 GTP [cytoplasm] + YOR085W_mature [Golgi] -> 2 H+ [cytoplasm] + 2 phosphate [cytoplasm] + 2 GDP [cytoplasm] + YOR085W_mature_COPI_G1 [cytoplasm]

8670. YOR085W mature GLER COPI uncoating and fission Rer1p Ret2p Cop1p Sec27p Sec21p Bet1p
   YOR085W_mature_COPI_G1 [cytoplasm] -> YOR085W_mature [endoplasmic reticulum]

8671. YOR085W_mature_GLER3_final demand
   YOR085W_mature [endoplasmic reticulum] -> YOR085W_folding [endoplasmic reticulum membrane]

8672. YOR103C_Post_translation_PSTA_sec_BIP_NEFS_complex
   3 H2O [cytoplasm] + 3 ATP [cytoplasm] + YOR103C_translocate_3 [cytoplasm] -> 3 H+ [cytoplasm] + 3 phosphate [cytoplasm] + 3 ADP [cytoplasm] + YOR103C [endoplasmic reticulum]

8673. YOR103C_ERADM_sec_Sbh1p_Sss1p_Ssh1p_Cdc48p_Ubx2p_Ufd1p_Npl4p_complex
   8 Ubiquitin_for_Transfer [cytoplasm] + YOR103C_misf_G5 [endoplasmic reticulum] -> 8 Ubiquitin [cytoplasm] + YOR103C_misf_G6 [cytoplasm]

8674. YOR103C_COPII_common_ERGLA_Sec12p_Sar1p_Sec23p_Sec24p_Erv29p COPII formation
   YOR103C_COP_coated [endoplasmic reticulum] -> YOR103C_COP_coated [cytoplasm]

8675. YOR103C_COPII_common_ERGLA_Ypt1p_Uso1p_bug1p_Bet3p_Bet5p_Trs20p_Trs23p_Trs31p_Trs33p COPII fusion
   H2O [cytoplasm] + GTP [cytoplasm] + YOR103C_COP_coated [cytoplasm] -> H+ [cytoplasm] + phosphate [cytoplasm] + GDP [cytoplasm] + YOR103C [Golgi]

8676. YOR103C mature GLER COPI formation Arf1p Gea1p Gea2p Rer1p Erd2p Cop1p Sec26p Sec27p Sec21p Ret2p Sec28p Ret3p
   2 H2O [cytoplasm] + 2 GTP [cytoplasm] + YOR103C_mature [Golgi] -> 2 H+ [cytoplasm] + 2 phosphate [cytoplasm] + 2 GDP [cytoplasm] + YOR103C_mature_COPI_G1 [cytoplasm]

8677. YOR103C mature GLER COPI uncoating and fission Rer1p Ret2p Cop1p Sec27p Sec21p Bet1p
   YOR103C_mature_COPI_G1 [cytoplasm] -> YOR103C_mature [endoplasmic reticulum]

8678. YOR106W_Post_translation_PSTA_sec_BIP_NEFS_complex
   7 H2O [cytoplasm] + 7 ATP [cytoplasm] + YOR106W_translocate_3 [cytoplasm] -> 7 H+ [cytoplasm] + 7 phosphate [cytoplasm] + 7 ADP [cytoplasm] + YOR106W [endoplasmic reticulum]

8679. YOR106W_Survaliancecplx formation of misfoled protein_Yos9p_Hrd1p_Hrd3p
   8 Ubiquitin_for_Transfer [cytoplasm] + YOR106W_misf_G5 [endoplasmic reticulum] -> 8 Ubiquitin [cytoplasm] + YOR106W_misf_G6 [cytoplasm]

8680. YOR106W_COPII_common_ERGLA_Sec12p_Sar1p_Sec23p_Sec24p_Erv29p COPII formation
   YOR106W_COP_coated [endoplasmic reticulum] -> YOR106W_COP_coated [cytoplasm]

8681. YOR106W_COPII_common_ERGLA_Ypt1p_Uso1p_bug1p_Bet3p_Bet5p_Trs20p_Trs23p_Trs31p_Trs33p COPII fusion
   H2O [cytoplasm] + GTP [cytoplasm] + YOR106W_COP_coated [cytoplasm] -> H+ [cytoplasm] + phosphate [cytoplasm] + GDP [cytoplasm] + YOR106W [Golgi]

8682. YOR106W_mature_Direct vacuol transit pathway_Apl6p_Aps3p_Apm3p_Apl5p_Vam3p_Clc1p_Chc1p_Arf1p_Swa2p_Vps1p
   4 H2O [cytoplasm] + 4 GTP [cytoplasm] + YOR106W_mature [Golgi] -> 4 H+ [cytoplasm] + 4 phosphate [cytoplasm] + 4 GDP [cytoplasm] + YOR106W_folding [vacuolar membrane]

8683. YOR115C_Post_translation_PSTA_sec_BIP_NEFS_complex
   7 H2O [cytoplasm] + 7 ATP [cytoplasm] + YOR115C_translocate_3 [cytoplasm] -> 7 H+ [cytoplasm] + 7 phosphate [cytoplasm] + 7 ADP [cytoplasm] + YOR115C [endoplasmic reticulum]

8684. YOR115C_Survaliancecplx formation of misfoled protein_Yos9p_Hrd1p_Hrd3p
   8 Ubiquitin_for_Transfer [cytoplasm] + YOR115C_misf_G5 [endoplasmic reticulum] -> 8 Ubiquitin [cytoplasm] + YOR115C_misf_G6 [cytoplasm]

8685. YOR115C_COPII_common_ERGLA_Sec12p_Sar1p_Sec23p_Sec24p_Erv29p COPII formation
   YOR115C_COP_coated [endoplasmic reticulum] -> YOR115C_COP_coated [cytoplasm]

8686. YOR115C_COPII_common_ERGLA_Ypt1p_Uso1p_bug1p_Bet3p_Bet5p_Trs20p_Trs23p_Trs31p_Trs33p COPII fusion
   H2O [cytoplasm] + GTP [cytoplasm] + YOR115C_COP_coated [cytoplasm] -> H+ [cytoplasm] + phosphate [cytoplasm] + GDP [cytoplasm] + YOR115C [Golgi]

8687. YOR254C Signal peptidase
   H2O [cytoplasm] + YOR254C_translocate_3 [cytoplasm] -> YOR254C [endoplasmic reticulum] + YOR254C_sp [endoplasmic reticulum]

8688. YOR254C_export sp to cytosol
   YOR254C_sp [endoplasmic reticulum] -> YOR254C_sp [cytoplasm]

8689. YOR254C_ERADM_sec_Sbh1p_Sss1p_Ssh1p_Cdc48p_Ubx2p_Ufd1p_Npl4p_complex
   8 Ubiquitin_for_Transfer [cytoplasm] + YOR254C_misf_G5 [endoplasmic reticulum] -> 8 Ubiquitin [cytoplasm] + YOR254C_misf_G6 [cytoplasm]

8690. YOR254C_COPII_common_ERGLA_Sec12p_Sar1p_Sec23p_Sec24p_Erv29p COPII formation
   YOR254C_COP_coated [endoplasmic reticulum] -> YOR254C_COP_coated [cytoplasm]

8691. YOR254C_COPII_common_ERGLA_Ypt1p_Uso1p_bug1p_Bet3p_Bet5p_Trs20p_Trs23p_Trs31p_Trs33p COPII fusion
   H2O [cytoplasm] + GTP [cytoplasm] + YOR254C_COP_coated [cytoplasm] -> H+ [cytoplasm] + phosphate [cytoplasm] + GDP [cytoplasm] + YOR254C [Golgi]

8692. YOR254C mature GLER COPI formation Arf1p Gea1p Gea2p Rer1p Erd2p Cop1p Sec26p Sec27p Sec21p Ret2p Sec28p Ret3p
   2 H2O [cytoplasm] + 2 GTP [cytoplasm] + YOR254C_mature [Golgi] -> 2 H+ [cytoplasm] + 2 phosphate [cytoplasm] + 2 GDP [cytoplasm] + YOR254C_mature_COPI_G1 [cytoplasm]

8693. YOR254C mature GLER COPI uncoating and fission Rer1p Ret2p Cop1p Sec27p Sec21p Bet1p
   YOR254C_mature_COPI_G1 [cytoplasm] -> YOR254C_mature [endoplasmic reticulum]

8694. YOR254C_mature_GLER3_final demand
   YOR254C_mature [endoplasmic reticulum] -> YOR254C_folding [endoplasmic reticulum membrane]

8695. YPL010W_Post_translation_PSTA_sec_BIP_NEFS_complex
   5 H2O [cytoplasm] + 5 ATP [cytoplasm] + YPL010W_translocate_3 [cytoplasm] -> 5 H+ [cytoplasm] + 5 phosphate [cytoplasm] + 5 ADP [cytoplasm] + YPL010W [endoplasmic reticulum]

8696. YPL010W_Survaliancecplx formation of misfoled protein_Yos9p_Hrd1p_Hrd3p
   8 Ubiquitin_for_Transfer [cytoplasm] + YPL010W_misf_G5 [endoplasmic reticulum] -> 8 Ubiquitin [cytoplasm] + YPL010W_misf_G6 [cytoplasm]

8697. YPL010W_COPII_common_ERGLA_Sec12p_Sar1p_Sec23p_Sec24p_Erv29p COPII formation
   YPL010W_COP_coated [endoplasmic reticulum] -> YPL010W_COP_coated [cytoplasm]

8698. YPL010W_COPII_common_ERGLA_Ypt1p_Uso1p_bug1p_Bet3p_Bet5p_Trs20p_Trs23p_Trs31p_Trs33p COPII fusion
   H2O [cytoplasm] + GTP [cytoplasm] + YPL010W_COP_coated [cytoplasm] -> H+ [cytoplasm] + phosphate [cytoplasm] + GDP [cytoplasm] + YPL010W [Golgi]

8699. YPL050C Signal peptidase
   H2O [cytoplasm] + YPL050C_translocate_3 [cytoplasm] -> YPL050C [endoplasmic reticulum] + YPL050C_sp [endoplasmic reticulum]

8700. YPL050C_export sp to cytosol
   YPL050C_sp [endoplasmic reticulum] -> YPL050C_sp [cytoplasm]

8701. YPL050C_ERADM_sec_Sbh1p_Sss1p_Ssh1p_Cdc48p_Ubx2p_Ufd1p_Npl4p_complex
   8 Ubiquitin_for_Transfer [cytoplasm] + YPL050C_misf_G5 [endoplasmic reticulum] -> 8 Ubiquitin [cytoplasm] + YPL050C_misf_G6 [cytoplasm]

8702. YPL050C_COPII_common_ERGLA_Sec12p_Sar1p_Sec23p_Sec24p_Erv29p COPII formation
   YPL050C_COP_coated [endoplasmic reticulum] -> YPL050C_COP_coated [cytoplasm]

8703. YPL050C_COPII_common_ERGLA_Ypt1p_Uso1p_bug1p_Bet3p_Bet5p_Trs20p_Trs23p_Trs31p_Trs33p COPII fusion
   H2O [cytoplasm] + GTP [cytoplasm] + YPL050C_COP_coated [cytoplasm] -> H+ [cytoplasm] + phosphate [cytoplasm] + GDP [cytoplasm] + YPL050C [Golgi]

8704. YPL050C mature GLER COPI formation Arf1p Gea1p Gea2p Rer1p Erd2p Cop1p Sec26p Sec27p Sec21p Ret2p Sec28p Ret3p
   2 H2O [cytoplasm] + 2 GTP [cytoplasm] + YPL050C_mature [Golgi] -> 2 H+ [cytoplasm] + 2 phosphate [cytoplasm] + 2 GDP [cytoplasm] + YPL050C_mature_COPI_G1 [cytoplasm]

8705. YPL050C mature GLER COPI uncoating and fission Rer1p Ret2p Cop1p Sec27p Sec21p Bet1p
   YPL050C_mature_COPI_G1 [cytoplasm] -> YPL050C_mature [endoplasmic reticulum]

8706. YPL050C_mature_GLER3_final demand
   YPL050C_mature [endoplasmic reticulum] -> YPL050C_folding [endoplasmic reticulum membrane]

8707. YPL085W_Post_translation_PSTA_sec_BIP_NEFS_complex
   55 H2O [cytoplasm] + 55 ATP [cytoplasm] + YPL085W_translocate_3 [cytoplasm] -> 55 H+ [cytoplasm] + 55 phosphate [cytoplasm] + 55 ADP [cytoplasm] + YPL085W [endoplasmic reticulum]

8708. YPL085W_Survaliancecplx formation of misfoled protein_Yos9p_Hrd1p_Hrd3p
   8 Ubiquitin_for_Transfer [cytoplasm] + YPL085W_misf_G5 [endoplasmic reticulum] -> 8 Ubiquitin [cytoplasm] + YPL085W_misf_G6 [cytoplasm]

8709. YPL085W_COPII_common_ERGLA_Sec12p_Sar1p_Sec23p_Sec24p_Erv29p COPII formation
   YPL085W_COP_coated [endoplasmic reticulum] -> YPL085W_COP_coated [cytoplasm]

8710. YPL085W_COPII_common_ERGLA_Ypt1p_Uso1p_bug1p_Bet3p_Bet5p_Trs20p_Trs23p_Trs31p_Trs33p COPII fusion
   H2O [cytoplasm] + GTP [cytoplasm] + YPL085W_COP_coated [cytoplasm] -> H+ [cytoplasm] + phosphate [cytoplasm] + GDP [cytoplasm] + YPL085W [Golgi]

8711. YPL085W mature GLER COPI formation Arf1p Gea1p Gea2p Rer1p Erd2p Cop1p Sec26p Sec27p Sec21p Ret2p Sec28p Ret3p
   2 H2O [cytoplasm] + 2 GTP [cytoplasm] + YPL085W_mature [Golgi] -> 2 H+ [cytoplasm] + 2 phosphate [cytoplasm] + 2 GDP [cytoplasm] + YPL085W_mature_COPI_G1 [cytoplasm]

8712. YPL085W mature GLER COPI uncoating and fission Rer1p Ret2p Cop1p Sec27p Sec21p Bet1p
   YPL085W_mature_COPI_G1 [cytoplasm] -> YPL085W_mature [endoplasmic reticulum]

8713. YPL085W_mature_GLER3_final demand
   YPL085W_mature [endoplasmic reticulum] -> YPL085W_folding [endoplasmic reticulum membrane]

8714. YPL094C_Post_translation_PSTA_sec_BIP_NEFS_complex
   7 H2O [cytoplasm] + 7 ATP [cytoplasm] + YPL094C_translocate_3 [cytoplasm] -> 7 H+ [cytoplasm] + 7 phosphate [cytoplasm] + 7 ADP [cytoplasm] + YPL094C [endoplasmic reticulum]

8715. YPL094C_ERADM_sec_Sbh1p_Sss1p_Ssh1p_Cdc48p_Ubx2p_Ufd1p_Npl4p_complex
   8 Ubiquitin_for_Transfer [cytoplasm] + YPL094C_misf_G5 [endoplasmic reticulum] -> 8 Ubiquitin [cytoplasm] + YPL094C_misf_G6 [cytoplasm]

8716. YPL094C_COPII_common_ERGLA_Sec12p_Sar1p_Sec23p_Sec24p_Erv29p COPII formation
   YPL094C_COP_coated [endoplasmic reticulum] -> YPL094C_COP_coated [cytoplasm]

8717. YPL094C_COPII_common_ERGLA_Ypt1p_Uso1p_bug1p_Bet3p_Bet5p_Trs20p_Trs23p_Trs31p_Trs33p COPII fusion
   H2O [cytoplasm] + GTP [cytoplasm] + YPL094C_COP_coated [cytoplasm] -> H+ [cytoplasm] + phosphate [cytoplasm] + GDP [cytoplasm] + YPL094C [Golgi]

8718. YPL094C mature GLER COPI formation Arf1p Gea1p Gea2p Rer1p Erd2p Cop1p Sec26p Sec27p Sec21p Ret2p Sec28p Ret3p
   2 H2O [cytoplasm] + 2 GTP [cytoplasm] + YPL094C_mature [Golgi] -> 2 H+ [cytoplasm] + 2 phosphate [cytoplasm] + 2 GDP [cytoplasm] + YPL094C_mature_COPI_G1 [cytoplasm]

8719. YPL094C mature GLER COPI uncoating and fission Rer1p Ret2p Cop1p Sec27p Sec21p Bet1p
   YPL094C_mature_COPI_G1 [cytoplasm] -> YPL094C_mature [endoplasmic reticulum]

8720. YPL094C_mature_GLER3_final demand
   YPL094C_mature [endoplasmic reticulum] -> YPL094C_folding [endoplasmic reticulum membrane]

8721. YPL210C Signal peptidase
   H2O [cytoplasm] + YPL210C_translocate_3 [cytoplasm] -> YPL210C [endoplasmic reticulum] + YPL210C_sp [endoplasmic reticulum]

8722. YPL210C_export sp to cytosol
   YPL210C_sp [endoplasmic reticulum] -> YPL210C_sp [cytoplasm]

8723. YPL210C_Survaliancecplx formation of misfoled protein_Yos9p_Hrd1p_Hrd3p
   8 Ubiquitin_for_Transfer [cytoplasm] + YPL210C_misf_G5 [endoplasmic reticulum] -> 8 Ubiquitin [cytoplasm] + YPL210C_misf_G6 [cytoplasm]

8724. YPL210C_COPII_common_ERGLA_Sec12p_Sar1p_Sec23p_Sec24p_Erv29p COPII formation
   YPL210C_COP_coated [endoplasmic reticulum] -> YPL210C_COP_coated [cytoplasm]

8725. YPL210C_COPII_common_ERGLA_Ypt1p_Uso1p_bug1p_Bet3p_Bet5p_Trs20p_Trs23p_Trs31p_Trs33p COPII fusion
   H2O [cytoplasm] + GTP [cytoplasm] + YPL210C_COP_coated [cytoplasm] -> H+ [cytoplasm] + phosphate [cytoplasm] + GDP [cytoplasm] + YPL210C [Golgi]

8726. YPL210C mature GLER COPI formation Arf1p Gea1p Gea2p Rer1p Erd2p Cop1p Sec26p Sec27p Sec21p Ret2p Sec28p Ret3p
   2 H2O [cytoplasm] + 2 GTP [cytoplasm] + YPL210C_mature [Golgi] -> 2 H+ [cytoplasm] + 2 phosphate [cytoplasm] + 2 GDP [cytoplasm] + YPL210C_mature_COPI_G1 [cytoplasm]

8727. YPL210C mature GLER COPI uncoating and fission Rer1p Ret2p Cop1p Sec27p Sec21p Bet1p
   YPL210C_mature_COPI_G1 [cytoplasm] -> YPL210C_mature [endoplasmic reticulum]

8728. YPL218W Signal peptidase
   H2O [cytoplasm] + YPL218W_translocate_3 [cytoplasm] -> YPL218W [endoplasmic reticulum] + YPL218W_sp [endoplasmic reticulum]

8729. YPL218W_export sp to cytosol
   YPL218W_sp [endoplasmic reticulum] -> YPL218W_sp [cytoplasm]

8730. YPL218W_Survaliancecplx formation of misfoled protein_Yos9p_Hrd1p_Hrd3p
   8 Ubiquitin_for_Transfer [cytoplasm] + YPL218W_misf_G5 [endoplasmic reticulum] -> 8 Ubiquitin [cytoplasm] + YPL218W_misf_G6 [cytoplasm]

8731. YPL218W_COPII_common_ERGLA_Sec12p_Sar1p_Sec23p_Sec24p_Erv29p COPII formation
   YPL218W_COP_coated [endoplasmic reticulum] -> YPL218W_COP_coated [cytoplasm]

8732. YPL218W_COPII_common_ERGLA_Ypt1p_Uso1p_bug1p_Bet3p_Bet5p_Trs20p_Trs23p_Trs31p_Trs33p COPII fusion
   H2O [cytoplasm] + GTP [cytoplasm] + YPL218W_COP_coated [cytoplasm] -> H+ [cytoplasm] + phosphate [cytoplasm] + GDP [cytoplasm] + YPL218W [Golgi]

8733. YPL218W mature GLER COPI formation Arf1p Gea1p Gea2p Rer1p Erd2p Cop1p Sec26p Sec27p Sec21p Ret2p Sec28p Ret3p
   2 H2O [cytoplasm] + 2 GTP [cytoplasm] + YPL218W_mature [Golgi] -> 2 H+ [cytoplasm] + 2 phosphate [cytoplasm] + 2 GDP [cytoplasm] + YPL218W_mature_COPI_G1 [cytoplasm]

8734. YPL218W mature GLER COPI uncoating and fission Rer1p Ret2p Cop1p Sec27p Sec21p Bet1p
   YPL218W_mature_COPI_G1 [cytoplasm] -> YPL218W_mature [endoplasmic reticulum]

8735. YPL218W_mature_GLER3_final demand
   YPL218W_mature [endoplasmic reticulum] -> YPL218W_folding [endoplasmic reticulum membrane]

8736. Importing YPL243W into n
   YPL243W_peptide [cytoplasm] -> YPL243W_peptide [nucleus]

8737. export YPL243W subunit from n
   YPL243W_subunit [nucleus] -> YPL243W_subunit [cytoplasm]

8738. YPR029C_Post_translation_PSTA_sec_BIP_NEFS_complex
   21 H2O [cytoplasm] + 21 ATP [cytoplasm] + YPR029C_translocate_3 [cytoplasm] -> 21 H+ [cytoplasm] + 21 phosphate [cytoplasm] + 21 ADP [cytoplasm] + YPR029C [endoplasmic reticulum]

8739. YPR029C_Survaliancecplx formation of misfoled protein_Yos9p_Hrd1p_Hrd3p
   8 Ubiquitin_for_Transfer [cytoplasm] + YPR029C_misf_G5 [endoplasmic reticulum] -> 8 Ubiquitin [cytoplasm] + YPR029C_misf_G6 [cytoplasm]

8740. YPR029C_COPII_common_ERGLA_Sec12p_Sar1p_Sec23p_Sec24p_Erv29p COPII formation
   YPR029C_COP_coated [endoplasmic reticulum] -> YPR029C_COP_coated [cytoplasm]

8741. YPR029C_COPII_common_ERGLA_Ypt1p_Uso1p_bug1p_Bet3p_Bet5p_Trs20p_Trs23p_Trs31p_Trs33p COPII fusion
   H2O [cytoplasm] + GTP [cytoplasm] + YPR029C_COP_coated [cytoplasm] -> H+ [cytoplasm] + phosphate [cytoplasm] + GDP [cytoplasm] + YPR029C [Golgi]

8742. YPR037C Signal peptidase
   H2O [cytoplasm] + YPR037C_translocate_3 [cytoplasm] -> YPR037C [endoplasmic reticulum] + YPR037C_sp [endoplasmic reticulum]

8743. YPR037C_export sp to cytosol
   YPR037C_sp [endoplasmic reticulum] -> YPR037C_sp [cytoplasm]

8744. YPR037C DSB ERADM sec Sbh1p Sss1p Ssh1p Cdc48p Ubx2p Ufd1p Npl4p complex
   8 Ubiquitin_for_Transfer [cytoplasm] + YPR037C_DSB_misf_G5 [endoplasmic reticulum] -> 8 Ubiquitin [cytoplasm] + YPR037C_DSB_misf_G6 [cytoplasm]

8745. YPR037C_DSB_COPII_common_ERGLA_Sec12p_Sar1p_Sec23p_Sec24p_Erv29p COPII formation
   YPR037C_DSB_COP_coated [endoplasmic reticulum] -> YPR037C_DSB_COP_coated [cytoplasm]

8746. YPR037C_DSB_COPII_common_ERGLA_Ypt1p_Uso1p_bug1p_Bet3p_Bet5p_Trs20p_Trs23p_Trs31p_Trs33p COPII fusion
   H2O [cytoplasm] + GTP [cytoplasm] + YPR037C_DSB_COP_coated [cytoplasm] -> H+ [cytoplasm] + phosphate [cytoplasm] + GDP [cytoplasm] + YPR037C_DSB [Golgi]

8747. YPR037C DSB mature GLER COPI formation Arf1p Gea1p Gea2p Rer1p Erd2p Cop1p Sec26p Sec27p Sec21p Ret2p Sec28p Ret3p
   2 H2O [cytoplasm] + 2 GTP [cytoplasm] + YPR037C_DSB_mature [Golgi] -> 2 H+ [cytoplasm] + 2 phosphate [cytoplasm] + 2 GDP [cytoplasm] + YPR037C_DSB_mature_COPI_G1 [cytoplasm]

8748. YPR037C DSB mature GLER COPI uncoating and fission Rer1p Ret2p Cop1p Sec27p Sec21p Bet1p
   YPR037C_DSB_mature_COPI_G1 [cytoplasm] -> YPR037C_mature [endoplasmic reticulum]

8749. YPR037C_DSB_mature_GLER3_final demand
   YPR037C_mature [endoplasmic reticulum] -> YPR037C_folding [endoplasmic reticulum membrane]

8750. YPR173C_Post_translation_PSTA_sec_BIP_NEFS_complex
   11 H2O [cytoplasm] + 11 ATP [cytoplasm] + YPR173C_translocate_3 [cytoplasm] -> 11 H+ [cytoplasm] + 11 phosphate [cytoplasm] + 11 ADP [cytoplasm] + YPR173C [endoplasmic reticulum]

8751. YPR173C_Survaliancecplx formation of misfoled protein_Yos9p_Hrd1p_Hrd3p
   8 Ubiquitin_for_Transfer [cytoplasm] + YPR173C_misf_G5 [endoplasmic reticulum] -> 8 Ubiquitin [cytoplasm] + YPR173C_misf_G6 [cytoplasm]

8752. YPR173C_COPII_common_ERGLA_Sec12p_Sar1p_Sec23p_Sec24p_Erv29p COPII formation
   YPR173C_COP_coated [endoplasmic reticulum] -> YPR173C_COP_coated [cytoplasm]

8753. YPR173C_COPII_common_ERGLA_Ypt1p_Uso1p_bug1p_Bet3p_Bet5p_Trs20p_Trs23p_Trs31p_Trs33p COPII fusion
   H2O [cytoplasm] + GTP [cytoplasm] + YPR173C_COP_coated [cytoplasm] -> H+ [cytoplasm] + phosphate [cytoplasm] + GDP [cytoplasm] + YPR173C [Golgi]

8754. YPR173C mature GLER COPI formation Arf1p Gea1p Gea2p Rer1p Erd2p Cop1p Sec26p Sec27p Sec21p Ret2p Sec28p Ret3p
   2 H2O [cytoplasm] + 2 GTP [cytoplasm] + YPR173C_mature [Golgi] -> 2 H+ [cytoplasm] + 2 phosphate [cytoplasm] + 2 GDP [cytoplasm] + YPR173C_mature_COPI_G1 [cytoplasm]

8755. YPR173C mature GLER COPI uncoating and fission Rer1p Ret2p Cop1p Sec27p Sec21p Bet1p
   YPR173C_mature_COPI_G1 [cytoplasm] -> YPR173C_mature [endoplasmic reticulum]

8756. YPR173C_mature_GLER3_final demand
   YPR173C_mature [endoplasmic reticulum] -> YPR173C_folding [endoplasmic reticulum membrane]

8757. Importing YAL025C into n
   YAL025C_peptide [cytoplasm] -> YAL025C_peptide [nucleus]

8758. export YAL025C subunit from n
   YAL025C_subunit [nucleus] -> YAL025C_subunit [cytoplasm]

8759. Importing YBR142W into n
   YBR142W_peptide [cytoplasm] -> YBR142W_peptide [nucleus]

8760. export YBR142W subunit from n
   YBR142W_subunit [nucleus] -> YBR142W_subunit [cytoplasm]

8761. Importing YBR247C into n
   YBR247C_peptide [cytoplasm] -> YBR247C_peptide [nucleus]

8762. export YBR247C subunit from n
   YBR247C_subunit [nucleus] -> YBR247C_subunit [cytoplasm]

8763. Importing YCL031C into n
   YCL031C_peptide [cytoplasm] -> YCL031C_peptide [nucleus]

8764. export YCL031C subunit from n
   YCL031C_subunit [nucleus] -> YCL031C_subunit [cytoplasm]

8765. Importing YCL054W into n
   YCL054W_peptide [cytoplasm] -> YCL054W_peptide [nucleus]

8766. export YCL054W subunit from n
   YCL054W_subunit [nucleus] -> YCL054W_subunit [cytoplasm]

8767. Importing YCL059C into n
   YCL059C_peptide [cytoplasm] -> YCL059C_peptide [nucleus]

8768. export YCL059C subunit from n
   YCL059C_subunit [nucleus] -> YCL059C_subunit [cytoplasm]

8769. Importing YCR057C into n
   YCR057C_peptide [cytoplasm] -> YCR057C_peptide [nucleus]

8770. export YCR057C subunit from n
   YCR057C_subunit [nucleus] -> YCR057C_subunit [cytoplasm]

8771. Importing YCR072C into n
   YCR072C_peptide [cytoplasm] -> YCR072C_peptide [nucleus]

8772. export YCR072C subunit from n
   YCR072C_subunit [nucleus] -> YCR072C_subunit [cytoplasm]

8773. Importing YDL014W into n
   YDL014W_peptide [cytoplasm] -> YDL014W_peptide [nucleus]

8774. export YDL014W subunit from n
   YDL014W_subunit [nucleus] -> YDL014W_subunit [cytoplasm]

8775. Importing YDL031W into n
   YDL031W_peptide [cytoplasm] -> YDL031W_peptide [nucleus]

8776. export YDL031W subunit from n
   YDL031W_subunit [nucleus] -> YDL031W_subunit [cytoplasm]

8777. Importing YDL148C into n
   YDL148C_peptide [cytoplasm] -> YDL148C_peptide [nucleus]

8778. export YDL148C subunit from n
   YDL148C_subunit [nucleus] -> YDL148C_subunit [cytoplasm]

8779. Importing YDL153C into n
   YDL153C_peptide [cytoplasm] -> YDL153C_peptide [nucleus]

8780. export YDL153C subunit from n
   YDL153C_subunit [nucleus] -> YDL153C_subunit [cytoplasm]

8781. Importing YDL213C into n
   YDL213C_peptide [cytoplasm] -> YDL213C_peptide [nucleus]

8782. export YDL213C subunit from n
   YDL213C_subunit [nucleus] -> YDL213C_subunit [cytoplasm]

8783. Importing YDR021W into n
   YDR021W_peptide [cytoplasm] -> YDR021W_peptide [nucleus]

8784. export YDR021W subunit from n
   YDR021W_subunit [nucleus] -> YDR021W_subunit [cytoplasm]

8785. Importing YDR060W into n
   YDR060W_peptide [cytoplasm] -> YDR060W_peptide [nucleus]

8786. export YDR060W subunit from n
   YDR060W_subunit [nucleus] -> YDR060W_subunit [cytoplasm]

8787. Importing YDR087C into n
   YDR087C_peptide [cytoplasm] -> YDR087C_peptide [nucleus]

8788. export YDR087C subunit from n
   YDR087C_subunit [nucleus] -> YDR087C_subunit [cytoplasm]

8789. Importing YDR312W into n
   YDR312W_peptide [cytoplasm] -> YDR312W_peptide [nucleus]

8790. export YDR312W subunit from n
   YDR312W_subunit [nucleus] -> YDR312W_subunit [cytoplasm]

8791. Importing YDR324C into n
   YDR324C_peptide [cytoplasm] -> YDR324C_peptide [nucleus]

8792. export YDR324C subunit from n
   YDR324C_subunit [nucleus] -> YDR324C_subunit [cytoplasm]

8793. Importing YDR339C into n
   YDR339C_peptide [cytoplasm] -> YDR339C_peptide [nucleus]

8794. export YDR339C subunit from n
   YDR339C_subunit [nucleus] -> YDR339C_subunit [cytoplasm]

8795. Importing YDR365C into n
   YDR365C_peptide [cytoplasm] -> YDR365C_peptide [nucleus]

8796. export YDR365C subunit from n
   YDR365C_subunit [nucleus] -> YDR365C_subunit [cytoplasm]

8797. Importing YDR412W into n
   YDR412W_peptide [cytoplasm] -> YDR412W_peptide [nucleus]

8798. export YDR412W subunit from n
   YDR412W_subunit [nucleus] -> YDR412W_subunit [cytoplasm]

8799. Importing YDR449C into n
   YDR449C_peptide [cytoplasm] -> YDR449C_peptide [nucleus]

8800. export YDR449C subunit from n
   YDR449C_subunit [nucleus] -> YDR449C_subunit [cytoplasm]

8801. Importing YDR496C into n
   YDR496C_peptide [cytoplasm] -> YDR496C_peptide [nucleus]

8802. export YDR496C subunit from n
   YDR496C_subunit [nucleus] -> YDR496C_subunit [cytoplasm]

8803. Importing YEL026W into n
   YEL026W_peptide [cytoplasm] -> YEL026W_peptide [nucleus]

8804. export YEL026W subunit from n
   YEL026W_subunit [nucleus] -> YEL026W_subunit [cytoplasm]

8805. Importing YEL055C into n
   YEL055C_peptide [cytoplasm] -> YEL055C_peptide [nucleus]

8806. export YEL055C subunit from n
   YEL055C_subunit [nucleus] -> YEL055C_subunit [cytoplasm]

8807. Importing YER002W into n
   YER002W_peptide [cytoplasm] -> YER002W_peptide [nucleus]

8808. export YER002W subunit from n
   YER002W_subunit [nucleus] -> YER002W_subunit [cytoplasm]

8809. Importing YER006W into n
   YER006W_peptide [cytoplasm] -> YER006W_peptide [nucleus]

8810. export YER006W subunit from n
   YER006W_subunit [nucleus] -> YER006W_subunit [cytoplasm]

8811. Importing YER082C into n
   YER082C_peptide [cytoplasm] -> YER082C_peptide [nucleus]

8812. export YER082C subunit from n
   YER082C_subunit [nucleus] -> YER082C_subunit [cytoplasm]

8813. Importing YER126C into n
   YER126C_peptide [cytoplasm] -> YER126C_peptide [nucleus]

8814. export YER126C subunit from n
   YER126C_subunit [nucleus] -> YER126C_subunit [cytoplasm]

8815. Importing YER127W into n
   YER127W_peptide [cytoplasm] -> YER127W_peptide [nucleus]

8816. export YER127W subunit from n
   YER127W_subunit [nucleus] -> YER127W_subunit [cytoplasm]

8817. Importing YFL002C into n
   YFL002C_peptide [cytoplasm] -> YFL002C_peptide [nucleus]

8818. export YFL002C subunit from n
   YFL002C_subunit [nucleus] -> YFL002C_subunit [cytoplasm]

8819. Importing YFR001W into n
   YFR001W_peptide [cytoplasm] -> YFR001W_peptide [nucleus]

8820. export YFR001W subunit from n
   YFR001W_subunit [nucleus] -> YFR001W_subunit [cytoplasm]

8821. Importing YGL029W into n
   YGL029W_peptide [cytoplasm] -> YGL029W_peptide [nucleus]

8822. export YGL029W subunit from n
   YGL029W_subunit [nucleus] -> YGL029W_subunit [cytoplasm]

8823. Importing YGL078C into n
   YGL078C_peptide [cytoplasm] -> YGL078C_peptide [nucleus]

8824. export YGL078C subunit from n
   YGL078C_subunit [nucleus] -> YGL078C_subunit [cytoplasm]

8825. Importing YGL111W into n
   YGL111W_peptide [cytoplasm] -> YGL111W_peptide [nucleus]

8826. export YGL111W subunit from n
   YGL111W_subunit [nucleus] -> YGL111W_subunit [cytoplasm]

8827. Importing YGL120C into n
   YGL120C_peptide [cytoplasm] -> YGL120C_peptide [nucleus]

8828. export YGL120C subunit from n
   YGL120C_subunit [nucleus] -> YGL120C_subunit [cytoplasm]

8829. Importing YGL171W into n
   YGL171W_peptide [cytoplasm] -> YGL171W_peptide [nucleus]

8830. export YGL171W subunit from n
   YGL171W_subunit [nucleus] -> YGL171W_subunit [cytoplasm]

8831. Importing YGL246C into n
   YGL246C_peptide [cytoplasm] -> YGL246C_peptide [nucleus]

8832. export YGL246C subunit from n
   YGL246C_subunit [nucleus] -> YGL246C_subunit [cytoplasm]

8833. Importing YGR081C into n
   YGR081C_peptide [cytoplasm] -> YGR081C_peptide [nucleus]

8834. export YGR081C subunit from n
   YGR081C_subunit [nucleus] -> YGR081C_subunit [cytoplasm]

8835. Importing YGR090W into n
   YGR090W_peptide [cytoplasm] -> YGR090W_peptide [nucleus]

8836. export YGR090W subunit from n
   YGR090W_subunit [nucleus] -> YGR090W_subunit [cytoplasm]

8837. Importing YGR103W into n
   YGR103W_peptide [cytoplasm] -> YGR103W_peptide [nucleus]

8838. export YGR103W subunit from n
   YGR103W_subunit [nucleus] -> YGR103W_subunit [cytoplasm]

8839. Importing YGR128C into n
   YGR128C_peptide [cytoplasm] -> YGR128C_peptide [nucleus]

8840. export YGR128C subunit from n
   YGR128C_subunit [nucleus] -> YGR128C_subunit [cytoplasm]

8841. Importing YGR159C into n
   YGR159C_peptide [cytoplasm] -> YGR159C_peptide [nucleus]

8842. export YGR159C subunit from n
   YGR159C_subunit [nucleus] -> YGR159C_subunit [cytoplasm]

8843. Importing YGR245C into n
   YGR245C_peptide [cytoplasm] -> YGR245C_peptide [nucleus]

8844. export YGR245C subunit from n
   YGR245C_subunit [nucleus] -> YGR245C_subunit [cytoplasm]

8845. Importing YGR251W into n
   YGR251W_peptide [cytoplasm] -> YGR251W_peptide [nucleus]

8846. export YGR251W subunit from n
   YGR251W_subunit [nucleus] -> YGR251W_subunit [cytoplasm]

8847. Importing YGR276C into n
   YGR276C_peptide [cytoplasm] -> YGR276C_peptide [nucleus]

8848. export YGR276C subunit from n
   YGR276C_subunit [nucleus] -> YGR276C_subunit [cytoplasm]

8849. Importing YGR280C into n
   YGR280C_peptide [cytoplasm] -> YGR280C_peptide [nucleus]

8850. export YGR280C subunit from n
   YGR280C_subunit [nucleus] -> YGR280C_subunit [cytoplasm]

8851. Importing YHR052W into n
   YHR052W_peptide [cytoplasm] -> YHR052W_peptide [nucleus]

8852. export YHR052W subunit from n
   YHR052W_subunit [nucleus] -> YHR052W_subunit [cytoplasm]

8853. Importing YHR065C into n
   YHR065C_peptide [cytoplasm] -> YHR065C_peptide [nucleus]

8854. export YHR065C subunit from n
   YHR065C_subunit [nucleus] -> YHR065C_subunit [cytoplasm]

8855. Importing YHR066W into n
   YHR066W_peptide [cytoplasm] -> YHR066W_peptide [nucleus]

8856. export YHR066W subunit from n
   YHR066W_subunit [nucleus] -> YHR066W_subunit [cytoplasm]

8857. Importing YHR085W into n
   YHR085W_peptide [cytoplasm] -> YHR085W_peptide [nucleus]

8858. export YHR085W subunit from n
   YHR085W_subunit [nucleus] -> YHR085W_subunit [cytoplasm]

8859. Importing YHR088W into n
   YHR088W_peptide [cytoplasm] -> YHR088W_peptide [nucleus]

8860. export YHR088W subunit from n
   YHR088W_subunit [nucleus] -> YHR088W_subunit [cytoplasm]

8861. Importing YHR148W into n
   YHR148W_peptide [cytoplasm] -> YHR148W_peptide [nucleus]

8862. export YHR148W subunit from n
   YHR148W_subunit [nucleus] -> YHR148W_subunit [cytoplasm]

8863. Importing YHR169W into n
   YHR169W_peptide [cytoplasm] -> YHR169W_peptide [nucleus]

8864. export YHR169W subunit from n
   YHR169W_subunit [nucleus] -> YHR169W_subunit [cytoplasm]

8865. Importing YHR196W into n
   YHR196W_peptide [cytoplasm] -> YHR196W_peptide [nucleus]

8866. export YHR196W subunit from n
   YHR196W_subunit [nucleus] -> YHR196W_subunit [cytoplasm]

8867. Importing YHR197W into n
   YHR197W_peptide [cytoplasm] -> YHR197W_peptide [nucleus]

8868. export YHR197W subunit from n
   YHR197W_subunit [nucleus] -> YHR197W_subunit [cytoplasm]

8869. Importing YIL091C into n
   YIL091C_peptide [cytoplasm] -> YIL091C_peptide [nucleus]

8870. export YIL091C subunit from n
   YIL091C_subunit [nucleus] -> YIL091C_subunit [cytoplasm]

8871. Importing YIL148W into n
   YIL148W_peptide [cytoplasm] -> YIL148W_peptide [nucleus]

8872. export YIL148W subunit from n
   YIL148W_subunit [nucleus] -> YIL148W_subunit [cytoplasm]

8873. Importing YIR026C into n
   YIR026C_peptide [cytoplasm] -> YIR026C_peptide [nucleus]

8874. export YIR026C subunit from n
   YIR026C_subunit [nucleus] -> YIR026C_subunit [cytoplasm]

8875. Importing YJL010C into n
   YJL010C_peptide [cytoplasm] -> YJL010C_peptide [nucleus]

8876. export YJL010C subunit from n
   YJL010C_subunit [nucleus] -> YJL010C_subunit [cytoplasm]

8877. Importing YJL033W into n
   YJL033W_peptide [cytoplasm] -> YJL033W_peptide [nucleus]

8878. export YJL033W subunit from n
   YJL033W_subunit [nucleus] -> YJL033W_subunit [cytoplasm]

8879. Importing YJL050W into n
   YJL050W_peptide [cytoplasm] -> YJL050W_peptide [nucleus]

8880. export YJL050W subunit from n
   YJL050W_subunit [nucleus] -> YJL050W_subunit [cytoplasm]

8881. Importing YJL069C into n
   YJL069C_peptide [cytoplasm] -> YJL069C_peptide [nucleus]

8882. export YJL069C subunit from n
   YJL069C_subunit [nucleus] -> YJL069C_subunit [cytoplasm]

8883. Importing YJL109C into n
   YJL109C_peptide [cytoplasm] -> YJL109C_peptide [nucleus]

8884. export YJL109C subunit from n
   YJL109C_subunit [nucleus] -> YJL109C_subunit [cytoplasm]

8885. Importing YJR002W into n
   YJR002W_peptide [cytoplasm] -> YJR002W_peptide [nucleus]

8886. export YJR002W subunit from n
   YJR002W_subunit [nucleus] -> YJR002W_subunit [cytoplasm]

8887. Importing YJR041C into n
   YJR041C_peptide [cytoplasm] -> YJR041C_peptide [nucleus]

8888. export YJR041C subunit from n
   YJR041C_subunit [nucleus] -> YJR041C_subunit [cytoplasm]

8889. Importing YKL009W into n
   YKL009W_peptide [cytoplasm] -> YKL009W_peptide [nucleus]

8890. export YKL009W subunit from n
   YKL009W_subunit [nucleus] -> YKL009W_subunit [cytoplasm]

8891. Importing YKL010C into n
   YKL010C_peptide [cytoplasm] -> YKL010C_peptide [nucleus]

8892. export YKL010C subunit from n
   YKL010C_subunit [nucleus] -> YKL010C_subunit [cytoplasm]

8893. Importing YKL014C into n
   YKL014C_peptide [cytoplasm] -> YKL014C_peptide [nucleus]

8894. export YKL014C subunit from n
   YKL014C_subunit [nucleus] -> YKL014C_subunit [cytoplasm]

8895. Importing YKL021C into n
   YKL021C_peptide [cytoplasm] -> YKL021C_peptide [nucleus]

8896. export YKL021C subunit from n
   YKL021C_subunit [nucleus] -> YKL021C_subunit [cytoplasm]

8897. Importing YKL078W into n
   YKL078W_peptide [cytoplasm] -> YKL078W_peptide [nucleus]

8898. export YKL078W subunit from n
   YKL078W_subunit [nucleus] -> YKL078W_subunit [cytoplasm]

8899. Importing YKL082C into n
   YKL082C_peptide [cytoplasm] -> YKL082C_peptide [nucleus]

8900. export YKL082C subunit from n
   YKL082C_subunit [nucleus] -> YKL082C_subunit [cytoplasm]

8901. Importing YKL099C into n
   YKL099C_peptide [cytoplasm] -> YKL099C_peptide [nucleus]

8902. export YKL099C subunit from n
   YKL099C_subunit [nucleus] -> YKL099C_subunit [cytoplasm]

8903. Importing YKL172W into n
   YKL172W_peptide [cytoplasm] -> YKL172W_peptide [nucleus]

8904. export YKL172W subunit from n
   YKL172W_subunit [nucleus] -> YKL172W_subunit [cytoplasm]

8905. Importing YKL186C into n
   YKL186C_peptide [cytoplasm] -> YKL186C_peptide [nucleus]

8906. export YKL186C subunit from n
   YKL186C_subunit [nucleus] -> YKL186C_subunit [cytoplasm]

8907. Importing YKR024C into n
   YKR024C_peptide [cytoplasm] -> YKR024C_peptide [nucleus]

8908. export YKR024C subunit from n
   YKR024C_subunit [nucleus] -> YKR024C_subunit [cytoplasm]

8909. Importing YKR060W into n
   YKR060W_peptide [cytoplasm] -> YKR060W_peptide [nucleus]

8910. export YKR060W subunit from n
   YKR060W_subunit [nucleus] -> YKR060W_subunit [cytoplasm]

8911. Importing YKR081C into n
   YKR081C_peptide [cytoplasm] -> YKR081C_peptide [nucleus]

8912. export YKR081C subunit from n
   YKR081C_subunit [nucleus] -> YKR081C_subunit [cytoplasm]

8913. Importing YKR094C into n
   YKR094C_peptide [cytoplasm] -> YKR094C_peptide [nucleus]

8914. export YKR094C subunit from n
   YKR094C_subunit [nucleus] -> YKR094C_subunit [cytoplasm]

8915. Importing YLL008W into n
   YLL008W_peptide [cytoplasm] -> YLL008W_peptide [nucleus]

8916. export YLL008W subunit from n
   YLL008W_subunit [nucleus] -> YLL008W_subunit [cytoplasm]

8917. Importing YLL011W into n
   YLL011W_peptide [cytoplasm] -> YLL011W_peptide [nucleus]

8918. export YLL011W subunit from n
   YLL011W_subunit [nucleus] -> YLL011W_subunit [cytoplasm]

8919. YLL024C_Post_translation_PSTA_sec_BIP_NEFS_complex
   16 H2O [cytoplasm] + 16 ATP [cytoplasm] + YLL024C_translocate_3 [cytoplasm] -> 16 H+ [cytoplasm] + 16 phosphate [cytoplasm] + 16 ADP [cytoplasm] + YLL024C [endoplasmic reticulum]

8920. YLL024C_Survaliancecplx formation of misfoled protein_Yos9p_Hrd1p_Hrd3p
   8 Ubiquitin_for_Transfer [cytoplasm] + YLL024C_misf_G5 [endoplasmic reticulum] -> 8 Ubiquitin [cytoplasm] + YLL024C_misf_G6 [cytoplasm]

8921. YLL024C_COPII_common_ERGLA_Sec12p_Sar1p_Sec23p_Sec24p_Erv29p COPII formation
   YLL024C_COP_coated [endoplasmic reticulum] -> YLL024C_COP_coated [cytoplasm]

8922. YLL024C_COPII_common_ERGLA_Ypt1p_Uso1p_bug1p_Bet3p_Bet5p_Trs20p_Trs23p_Trs31p_Trs33p COPII fusion
   H2O [cytoplasm] + GTP [cytoplasm] + YLL024C_COP_coated [cytoplasm] -> H+ [cytoplasm] + phosphate [cytoplasm] + GDP [cytoplasm] + YLL024C [Golgi]

8923. YLL024C mature HDSVI Arf1p Pep12p Swa2p Chc1p Clc1p Apl4p Apl2p Apm1p Aps1p
   H2O [cytoplasm] + GTP [cytoplasm] + YLL024C_mature [Golgi] -> H+ [cytoplasm] + phosphate [cytoplasm] + GDP [cytoplasm] + YLL024C_mature [cell envelope]

8924. YLL024C mature HDSVII Vps1p Chc1p Clc1p
   H2O [cytoplasm] + GTP [cytoplasm] + YLL024C_mature [cell envelope] -> H+ [cytoplasm] + phosphate [cytoplasm] + GDP [cytoplasm] + YLL024C_folding [extracellular]

8925. Importing YLL034C into n
   YLL034C_peptide [cytoplasm] -> YLL034C_peptide [nucleus]

8926. export YLL034C subunit from n
   YLL034C_subunit [nucleus] -> YLL034C_subunit [cytoplasm]

8927. Importing YLR002C into n
   YLR002C_peptide [cytoplasm] -> YLR002C_peptide [nucleus]

8928. export YLR002C subunit from n
   YLR002C_subunit [nucleus] -> YLR002C_subunit [cytoplasm]

8929. Importing YLR059C into m
   YLR059C_peptide [cytoplasm] -> YLR059C_peptide [mitochondrion]

8930. export YLR059C subunit from m
   YLR059C_subunit [mitochondrion] -> YLR059C_subunit [cytoplasm]

8931. Importing YLR068W into n
   YLR068W_peptide [cytoplasm] -> YLR068W_peptide [nucleus]

8932. export YLR068W subunit from n
   YLR068W_subunit [nucleus] -> YLR068W_subunit [cytoplasm]

8933. Importing YLR106C into n
   YLR106C_peptide [cytoplasm] -> YLR106C_peptide [nucleus]

8934. export YLR106C subunit from n
   YLR106C_subunit [nucleus] -> YLR106C_subunit [cytoplasm]

8935. Importing YLR129W into n
   YLR129W_peptide [cytoplasm] -> YLR129W_peptide [nucleus]

8936. export YLR129W subunit from n
   YLR129W_subunit [nucleus] -> YLR129W_subunit [cytoplasm]

8937. Importing YLR167W into n
   YLR167W_peptide [cytoplasm] -> YLR167W_peptide [nucleus]

8938. export YLR167W subunit from n
   YLR167W_subunit [nucleus] -> YLR167W_subunit [cytoplasm]

8939. Importing YLR175W into n
   YLR175W_peptide [cytoplasm] -> YLR175W_peptide [nucleus]

8940. export YLR175W subunit from n
   YLR175W_subunit [nucleus] -> YLR175W_subunit [cytoplasm]

8941. Importing YLR186W into n
   YLR186W_peptide [cytoplasm] -> YLR186W_peptide [nucleus]

8942. export YLR186W subunit from n
   YLR186W_subunit [nucleus] -> YLR186W_subunit [cytoplasm]

8943. Importing YLR197W into n
   YLR197W_peptide [cytoplasm] -> YLR197W_peptide [nucleus]

8944. export YLR197W subunit from n
   YLR197W_subunit [nucleus] -> YLR197W_subunit [cytoplasm]

8945. Importing YLR221C into n
   YLR221C_peptide [cytoplasm] -> YLR221C_peptide [nucleus]

8946. export YLR221C subunit from n
   YLR221C_subunit [nucleus] -> YLR221C_subunit [cytoplasm]

8947. Importing YLR222C into n
   YLR222C_peptide [cytoplasm] -> YLR222C_peptide [nucleus]

8948. export YLR222C subunit from n
   YLR222C_subunit [nucleus] -> YLR222C_subunit [cytoplasm]

8949. Importing YLR276C into n
   YLR276C_peptide [cytoplasm] -> YLR276C_peptide [nucleus]

8950. export YLR276C subunit from n
   YLR276C_subunit [nucleus] -> YLR276C_subunit [cytoplasm]